Benzoate degradation - Sphingobium indicum B90A
KEGG pathway sinb00362
Organism: Sphingobium indicum B90A (Prokaryotes > Bacteria > Alphaproteobacteria > Sphingobium)
Projected from a reference pathway through KEGG orthologs, so not all of it need apply to this organism.
Class: Metabolism > Xenobiotics biodegradation and metabolism

Benzene degradation, benzene => catechol (module M00548, complete in this genome)
(1) Benzene => Phenol. Benzene + Oxygen + NADH + H+ <=> Phenol + NAD+ + H2O (R10042, EC 1.14.13.244). Catalysed by phenol/toluene 2-monooxygenase (NADH) P3/A3: SIDU_08260; phenol/toluene 2-monooxygenase (NADH) P1/A1: SIDU_08270; phenol/toluene 2-monooxygenase (NADH) P2/A2: SIDU_08265; phenol/toluene 2-monooxygenase (NADH) P4/A4: SIDU_08255; phenol/toluene 2-monooxygenase (NADH) P5/A5: SIDU_08250; phenol/toluene 2-monooxygenase (NADH) P0/A0: SIDU_08275.
(2) Phenol => Catechol. Phenol + Oxygen + NADH + H+ <=> Catechol + NAD+ + H2O (R10043, EC 1.14.13.244). Catalysed by phenol/toluene 2-monooxygenase (NADH) P3/A3: SIDU_08260; phenol/toluene 2-monooxygenase (NADH) P1/A1: SIDU_08270; phenol/toluene 2-monooxygenase (NADH) P2/A2: SIDU_08265; phenol/toluene 2-monooxygenase (NADH) P4/A4: SIDU_08255; phenol/toluene 2-monooxygenase (NADH) P5/A5: SIDU_08250; phenol/toluene 2-monooxygenase (NADH) P0/A0: SIDU_08275.

Catechol ortho-cleavage, catechol => 3-oxoadipate (module M00568, partly present)
(1) Catechol => cis,cis-Muconate. Reaction R00817. No gene is listed for this step.
(2) cis,cis-Muconate <=> (S)-5-Oxo-2,5-dihydrofuran-2-acetate (R06989, EC 5.5.1.1). Catalysed by muconate cycloisomerase: SIDU_04795.
(3) (S)-5-Oxo-2,5-dihydrofuran-2-acetate <=> 2-Oxo-2,3-dihydrofuran-5-acetate. Reaction R06990. No gene is listed for this step.
(4) 2-Oxo-2,3-dihydrofuran-5-acetate => 3-Oxoadipate. 2-Oxo-2,3-dihydrofuran-5-acetate + H2O <=> 3-Oxoadipate (R02991, EC 3.1.1.24). Catalysed by 3-oxoadipate enol-lactonase: SIDU_18540.

Further reactions
  Cyclohexane-1-carboxylate => trans-4-Hydroxycyclohexanecarboxylate. Cyclohexane-1-carboxylate + 2 Reduced ferredoxin + Oxygen + 2 H+ <=> trans-4-Hydroxycyclohexanecarboxylate + 2 Oxidized ferredoxin + H2O (R13327, EC 1.14.15.40). Catalysed by 3-phenylpropionate/trans-cinnamate dioxygenase ferredoxin reductase component: SIDU_01545; ferredoxin, 2Fe-2S: SIDU_09805.
  Catechol => 2-Hydroxymuconate semialdehyde. Catechol + Oxygen <=> 2-Hydroxymuconate semialdehyde (R00816, EC 1.13.11.2). Catalysed by catechol 2,3-dioxygenase: SIDU_08285.
  2-Hydroxy-2,4-pentadienoate => 4-Hydroxy-2-oxopentanoate. 2-Hydroxy-2,4-pentadienoate + H2O <=> 4-Hydroxy-2-oxopentanoate (R02601, EC 4.2.1.80). Catalysed by 2-oxopent-4-enoate/cis-2-oxohex-4-enoate hydratase: SIDU_08330.
  4-Hydroxy-2-oxopentanoate => Acetaldehyde + Pyruvate. Acetaldehyde + Pyruvate <=> 4-Hydroxy-2-oxopentanoate (R00750, EC 4.1.3.39). Catalysed by 4-hydroxy-2-oxovalerate/4-hydroxy-2-oxohexanoate aldolase: SIDU_08310.
  Acetaldehyde <=> Acetyl-CoA. Acetaldehyde + CoA + NAD+ <=> Acetyl-CoA + NADH + H+ (R00228, EC 1.2.1.10). Catalysed by acetaldehyde/propanal dehydrogenase: SIDU_08315.
  2-Hydroxymuconate semialdehyde => 2-Hydroxymuconate. 2-Hydroxymuconate semialdehyde + NAD+ + H2O <=> 2-Hydroxymuconate + NADH + H+ (R02762, EC 1.2.1.85). Catalysed by aminomuconate-semialdehyde/2-hydroxymuconate-6-semialdehyde dehydrogenase: SIDU_08335.
  2-Hydroxymuconate <=> gamma-Oxalocrotonate (R03966, EC 5.3.2.6). Catalysed by 4-oxalocrotonate tautomerase: SIDU_06545, SIDU_08320.
  gamma-Oxalocrotonate => 2-Hydroxy-2,4-pentadienoate. gamma-Oxalocrotonate <=> 2-Hydroxy-2,4-pentadienoate + CO2 (R02602, EC 4.1.1.77). Catalysed by 2-oxo-3-hexenedioate decarboxylase: SIDU_08325.
  Benzene-1,2,4-triol => 3-Hydroxy-cis,cis-muconate. Benzene-1,2,4-triol + Oxygen <=> 3-Hydroxy-cis,cis-muconate (R04061, EC 1.13.11.37). Catalysed by hydroxyquinol 1,2-dioxygenase: SIDU_09280.
  2-Maleylacetate => 3-Oxoadipate. 3-Oxoadipate + NAD+ <=> 2-Maleylacetate + NADH + H+ (R02988, EC 1.3.1.32). Catalysed by maleylacetate reductase: SIDU_11255.
  3-Oxoadipyl-CoA => Succinyl-CoA + Acetyl-CoA. Succinyl-CoA + Acetyl-CoA <=> CoA + 3-Oxoadipyl-CoA (R00829, EC 2.3.1.16). Catalysed by acetyl-CoA acyltransferase: SIDU_15070, SIDU_16895.
  2-Maleylacetate => 3-Oxoadipate. 3-Oxoadipate + NADP+ <=> 2-Maleylacetate + NADPH + H+ (R02989, EC 1.3.1.32). Catalysed by maleylacetate reductase: SIDU_11255.
  Parapyruvate => Pyruvate. Parapyruvate <=> 2 Pyruvate (R00008, EC 4.1.3.17). Catalysed by 4-hydroxy-4-methyl-2-oxoglutarate aldolase: SIDU_17270.
  3-Hydroxypimeloyl-CoA => 3-Oxopimeloyl-CoA. 3-Hydroxypimeloyl-CoA + NAD+ <=> 3-Oxopimeloyl-CoA + NADH + H+ (R05305, EC 1.1.1.35). Catalysed by 3-hydroxyacyl-CoA dehydrogenase / enoyl-CoA hydratase / 3-hydroxybutyryl-CoA epimerase: SIDU_04960; 3-hydroxyacyl-CoA dehydrogenase: SIDU_15055, SIDU_16960, SIDU_17250.
  3-Oxopimeloyl-CoA => Glutaryl-CoA. 3-Oxopimeloyl-CoA + CoA <=> Glutaryl-CoA + Acetyl-CoA (R05586, EC 2.3.1.16). Catalysed by acetyl-CoA acyltransferase: SIDU_15070, SIDU_16895.
  Crotonoyl-CoA => (S)-3-Hydroxybutanoyl-CoA. (S)-3-Hydroxybutanoyl-CoA <=> Crotonoyl-CoA + H2O (R03026, EC 4.2.1.17). Catalysed by enoyl-CoA hydratase: SIDU_04990; 3-hydroxyacyl-CoA dehydrogenase / enoyl-CoA hydratase / 3-hydroxybutyryl-CoA epimerase: SIDU_04960.
  (S)-3-Hydroxybutanoyl-CoA => Acetoacetyl-CoA. (S)-3-Hydroxybutanoyl-CoA + NADP+ <=> Acetoacetyl-CoA + NADPH + H+ (R01976, EC 1.1.1.157). Catalysed by 3-hydroxybutyryl-CoA dehydrogenase: SIDU_16225.
  Acetoacetyl-CoA => Acetyl-CoA. 2 Acetyl-CoA <=> CoA + Acetoacetyl-CoA (R00238, EC 2.3.1.16, 2.3.1.9). Catalysed by acetyl-CoA C-acetyltransferase: SIDU_04965, SIDU_05850, SIDU_10955, SIDU_11695, SIDU_18410; acetyl-CoA acyltransferase: SIDU_15070, SIDU_16895.
  (1E)-4-Oxobut-1-ene-1,2,4-tricarboxylate => 4-Carboxy-4-hydroxy-2-oxoadipate. 4-Carboxy-4-hydroxy-2-oxoadipate <=> (1E)-4-Oxobut-1-ene-1,2,4-tricarboxylate + H2O (R04478, EC 4.2.1.83). Catalysed by 4-oxalmesaconate hydratase: SIDU_17295.
  4-Carboxy-4-hydroxy-2-oxoadipate <=> Oxaloacetate + Pyruvate (R00350, EC 4.1.3.17). Catalysed by 4-hydroxy-4-methyl-2-oxoglutarate aldolase: SIDU_17270.
  3-Sulfocatechol => 2-Hydroxymuconate. 3-Sulfocatechol + Oxygen + H2O <=> 2-Hydroxymuconate + Sulfite (R07795, EC 1.13.11.2). Catalysed by catechol 2,3-dioxygenase: SIDU_08285.

Modules complete in this genome
  Benzene degradation, benzene => catechol (M00548)
  Catechol meta-cleavage, catechol => acetyl-CoA / 4-methylcatechol => propanoyl-CoA (M00569)
